phaeogem Ectocarpus sp6 SP: L-tryptophan degradation X (mammalian, via tryptamine)
Organism: Ectocarpus
4 reactions and 42 genes.

1. indole acetaldehyde reductase (1.1.1.191-RXN)
   (indol-3-yl)ethanol + NADP+ <-> H+ + NADPH + (indol-3-yl)acetaldehyde  (cytosol)
   Genes: (Ecto_sp6_S_contig5_13235_1) or (Ecto_sp6_S_contig69_15833_1) or (Ecto_sp6_S_contig69_15840_1 and Ecto_sp6_S_contig42_12023_1) or (Ecto_sp6_S_contig49_12975_1) or (Ecto_sp6_S_contig33_9903_1 and Ecto_sp6_S_contig137_3315_1) or (Ecto_sp6_S_contig26_7871_1) or (Ecto_sp6_S_contig100_725_1) or (Ecto_sp6_S_contig17_4838_1) or (Ecto_sp6_S_contig23_7092_1) or (Ecto_sp6_S_contig62_15109_1) or (Ecto_sp6_S_contig69_15840_1) or (Ecto_sp6_S_contig33_9906_1) or (Ecto_sp6_S_contig22_6870_1) or (Ecto_sp6_S_contig42_12023_1) or (Ecto_sp6_S_contig63_15173_1) or (Ecto_sp6_S_contig33_9903_1) or (Ecto_sp6_S_contig354_10501_1) or (Ecto_sp6_S_contig21_6554_1) or (Ecto_sp6_S_contig354_10501_1 and Ecto_sp6_S_contig69_15840_1 and Ecto_sp6_S_contig69_15833_1 and Ecto_sp6_S_contig42_12023_1) or (Ecto_sp6_S_contig21_6540_1 and Ecto_sp6_S_contig21_6644_1)

2. Indole-3-acetaldehyde:NAD+ oxidoreductase (RXN-10715)
   (indol-3-yl)acetaldehyde + NAD+ + H2O -> (indol-3-yl)acetate + NADH + 2 H+  (cytosol)
   Genes: (Ecto_sp6_S_contig49_12975_1) or (Ecto_sp6_S_contig42_12065_1) or (Ecto_sp6_S_contig119_1905_1 and Ecto_sp6_S_contig17_4811_1) or (Ecto_sp6_S_contig22_6825_1 and Ecto_sp6_S_contig266_8085_1) or (Ecto_sp6_S_contig119_1905_1) or (Ecto_sp6_S_contig41_11987_1 and Ecto_sp6_S_contig41_11986_1) or (Ecto_sp6_S_contig17_4811_1) or (Ecto_sp6_S_contig105_1004_1) or (Ecto_sp6_S_contig2_6023_1 and Ecto_sp6_S_contig305_9334_1 and Ecto_sp6_S_contig305_9333_1) or (Ecto_sp6_S_contig68_15735_1) or (Ecto_sp6_S_contig34_10106_1) or (Ecto_sp6_S_contig31_9420_1) or (Ecto_sp6_S_contig266_8085_1)

3. L-Tryptophan decarboxy-lyase (AROMATIC-L-AMINO-ACID-DECARBOXYLASE-RXN)
   L-tryptophan + H+ -> tryptamine + CO2  (cytosol)
   Genes: (Ecto_sp6_S_contig39_11131_1) or (Ecto_sp6_S_contig4_11578_1) or (Ecto_sp6_S_contig31_9474_1) or (Ecto_sp6_S_contig107_1097_1)

4. Tryptamine:oxygen oxidoreductase(deaminating)(flavin-containing) (RXN-1401)
   tryptamine + H2O + dioxygen -> ammonium + (indol-3-yl)acetaldehyde + hydrogen peroxide  (cytosol)
   Genes: (Ecto_sp6_S_contig26_8000_1) or (Ecto_sp6_S_contig10_431_1) or (Ecto_sp6_S_contig10_508_1 and Ecto_sp6_S_contig10_509_1) or (Ecto_sp6_S_contig2_5973_1)

Genes: Ecto_sp6_S_contig5_13235_1, Ecto_sp6_S_contig69_15833_1, Ecto_sp6_S_contig69_15840_1, Ecto_sp6_S_contig42_12023_1, Ecto_sp6_S_contig49_12975_1, Ecto_sp6_S_contig33_9903_1, Ecto_sp6_S_contig137_3315_1, Ecto_sp6_S_contig26_7871_1, Ecto_sp6_S_contig100_725_1, Ecto_sp6_S_contig17_4838_1, Ecto_sp6_S_contig23_7092_1, Ecto_sp6_S_contig62_15109_1, Ecto_sp6_S_contig33_9906_1, Ecto_sp6_S_contig22_6870_1, Ecto_sp6_S_contig63_15173_1, Ecto_sp6_S_contig354_10501_1, Ecto_sp6_S_contig21_6554_1, Ecto_sp6_S_contig21_6540_1, Ecto_sp6_S_contig21_6644_1, Ecto_sp6_S_contig39_11131_1, Ecto_sp6_S_contig4_11578_1, Ecto_sp6_S_contig31_9474_1, Ecto_sp6_S_contig107_1097_1, Ecto_sp6_S_contig42_12065_1, Ecto_sp6_S_contig119_1905_1, Ecto_sp6_S_contig17_4811_1, Ecto_sp6_S_contig22_6825_1, Ecto_sp6_S_contig266_8085_1, Ecto_sp6_S_contig41_11987_1, Ecto_sp6_S_contig41_11986_1, Ecto_sp6_S_contig105_1004_1, Ecto_sp6_S_contig2_6023_1, Ecto_sp6_S_contig305_9334_1, Ecto_sp6_S_contig305_9333_1, Ecto_sp6_S_contig68_15735_1, Ecto_sp6_S_contig34_10106_1, Ecto_sp6_S_contig31_9420_1, Ecto_sp6_S_contig26_8000_1, Ecto_sp6_S_contig10_431_1, Ecto_sp6_S_contig10_508_1, Ecto_sp6_S_contig10_509_1, Ecto_sp6_S_contig2_5973_1